Result_N_pharaonis_iOG654 (ankueken/SCC): Phenylalanine metabolism
Organism: an organism or community that the file does not name
6 reactions.
The model file names no subsystems; reactions are grouped by the subsystem or pathway that their identifiers have in BiGG, VMH, KEGG or MetaCyc, so a group may be only a fragment of its pathway.

- Phenylacetaldehyde + H2O + NAD+ -> Phenylacetic acid + NADH + 2 H+. Phenylacetaldehyde:NAD+ oxidoreductase, no gene assigned.
- Phenylacetic acid + NADH + 2 H+ -> Phenylacetaldehyde + H2O + NAD+. Phenylacetaldehyde:NAD+ oxidoreductase, no gene assigned.
- Phenylacetaldehyde + H2O + NADP+ -> Phenylacetic acid + NADPH + 2 H+. Aldehyde:NADP+ oxidoreductase, no gene assigned.
- Phenylacetic acid + NADPH + 2 H+ -> Phenylacetaldehyde + H2O + NADP+. Aldehyde:NADP+ oxidoreductase, no gene assigned.
- 2-Oxoglutarate + L-Phenylalanine -> L-Glutamate + Phenylpyruvate. L-Phenylalanine:2-oxoglutarate aminotransferase, no gene assigned.
- L-Glutamate + Phenylpyruvate -> 2-Oxoglutarate + L-Phenylalanine. L-Phenylalanine:2-oxoglutarate aminotransferase, no gene assigned.